Pathway: Biosynthesis of secondary metabolites - Arachidicoccus ginsenosidivorans (part 2 of 2)
KEGG pathway agi01110
Organism: Arachidicoccus ginsenosidivorans (Prokaryotes > Bacteria > Bacteroidota > Arachidicoccus)
Derived from the reference map by orthology, which does not show that the pathway is active here.

## Further reactions
trans,trans-Farnesyl diphosphate <=> di-trans,poly-cis-Undecaprenyl diphosphate. trans,trans-Farnesyl diphosphate + 8 Isopentenyl diphosphate <=> di-trans,poly-cis-Undecaprenyl diphosphate + 8 Diphosphate (R06447, EC 2.5.1.31). Catalysed by undecaprenyl diphosphate synthase: FSB73_11235.
trans,trans-Farnesyl diphosphate <=> all-trans-Octaprenyl diphosphate. trans,trans-Farnesyl diphosphate + 5 Isopentenyl diphosphate <=> all-trans-Octaprenyl diphosphate + 5 Diphosphate (R09248, EC 2.5.1.90). Catalysed by octaprenyl-diphosphate synthase: FSB73_06675.
Acyl-carrier protein + Malonyl-CoA <=> Malonyl-[acyl-carrier protein]. Malonyl-CoA + Acyl-carrier protein <=> CoA + Malonyl-[acyl-carrier protein] (R01626, EC 2.3.1.39). Catalysed by [acyl-carrier-protein] S-malonyltransferase: fabD (FSB73_09130).
Acetyl-CoA <=> Malonyl-CoA. ATP + Acetyl-CoA + HCO3- <=> ADP + Orthophosphate + Malonyl-CoA (R00742, EC 6.4.1.2). Catalysed by acetyl-CoA carboxylase, biotin carboxylase subunit: accC (FSB73_12750); acetyl-CoA carboxylase carboxyl transferase subunit alpha: FSB73_18995; acetyl-CoA carboxylase carboxyl transferase subunit beta: FSB73_15005.
Acetate <=> Acetyl-CoA. ATP + Acetate + CoA <=> AMP + Diphosphate + Acetyl-CoA (R00235, EC 6.2.1.1). Catalysed by acetyl-CoA synthetase: acs (FSB73_07160).
cis-beta-D-Glucosyl-2-hydroxycinnamate <=> cis-2-Hydroxycinnamate. cis-beta-D-Glucosyl-2-hydroxycinnamate + H2O <=> cis-2-Hydroxycinnamate + D-Glucose (R04998, EC 3.2.1.21). Catalysed by beta-glucosidase: FSB73_07670, FSB73_08235, FSB73_18290, bglX (FSB73_19775).
Malonyl-CoA <=> Dodecanoyl-[acyl-carrier protein]. Malonyl-CoA + Acetyl-CoA <=> Dodecanoyl-[acyl-carrier protein] (R11671). Catalysed by 3-oxoacyl-[acyl-carrier protein] reductase: FSB73_03665, FSB73_05820, fabG (FSB73_06570), FSB73_16525; enoyl-[acyl-carrier protein] reductase I: FSB73_05830, FSB73_10240; [acyl-carrier-protein] S-malonyltransferase: fabD.
L-Aspartate <=> Oxaloacetate. L-Aspartate + 2-Oxoglutarate <=> Oxaloacetate + L-Glutamate (R00355, EC 2.6.1.1). Catalysed by aspartate aminotransferase: FSB73_08315.
Oxaloacetate <=> Phosphoenolpyruvate. ATP + Oxaloacetate <=> ADP + Phosphoenolpyruvate + CO2 (R00341, EC 4.1.1.49). Catalysed by phosphoenolpyruvate carboxykinase (ATP): pckA (FSB73_13840).
Pyruvate <=> Phosphoenolpyruvate. ATP + Pyruvate <=> ADP + Phosphoenolpyruvate (R00200, EC 2.7.1.40). Catalysed by pyruvate kinase: pyk (FSB73_14105).
Pyruvate <=> Acetyl-CoA. Pyruvate + CoA + NAD+ <=> Acetyl-CoA + CO2 + NADH + H+ (R00209, EC 1.2.1.104). Catalysed by pyruvate dehydrogenase E1 component subunit beta: FSB73_15820; dihydrolipoyl dehydrogenase: lpdA; pyruvate dehydrogenase E2 component (dihydrolipoyllysine-residue acetyltransferase): FSB73_12570.
4-Coumarate <=> 4-Hydroxystyrene. 4-Coumarate <=> 4-Hydroxystyrene + CO2 (R02952, EC 4.1.1.102). Catalysed by flavin prenyltransferase: FSB73_05220.
Sinapyl alcohol <=> Syringyl lignin (R03919, EC 1.11.1.21). Catalysed by catalase-peroxidase: katG (FSB73_11935).
L-Tyrosine <=> 3-(4-Hydroxyphenyl)pyruvate. L-Tyrosine + 2-Oxoglutarate <=> 3-(4-Hydroxyphenyl)pyruvate + L-Glutamate (R00734, EC 2.6.1.1, 2.6.1.9). Catalysed by aspartate aminotransferase: FSB73_08315; histidinol-phosphate aminotransferase: hisC.
L-Tyrosine <=> Tyramine. L-Tyrosine <=> Tyramine + CO2 (R00736, EC 4.1.1.25). Catalysed by tyrosine decarboxylase / aspartate 1-decarboxylase: FSB73_08330.
Coniferyl alcohol <=> Guaiacyl lignin (R02596, EC 1.11.1.21). Catalysed by catalase-peroxidase: katG.
4-Coumaryl alcohol <=> p-Hydroxyphenyl lignin (R04007, EC 1.11.1.21). Catalysed by catalase-peroxidase: katG.
Dimethylallyl diphosphate <=> tRNA containing 6-isopentenyladenosine. Dimethylallyl diphosphate + tRNA adenine <=> Diphosphate + tRNA containing 6-isopentenyladenosine (R01122, EC 2.5.1.75). Catalysed by tRNA dimethylallyltransferase: miaA (FSB73_13810).
Dimethylallyl diphosphate <=> 1-Hydroxy-2-methyl-2-butenyl 4-diphosphate. Dimethylallyl diphosphate + 2 Oxidized ferredoxin + H2O <=> 1-Hydroxy-2-methyl-2-butenyl 4-diphosphate + 2 Reduced ferredoxin + 2 H+ (R08210, EC 1.17.7.4). Catalysed by 4-hydroxy-3-methylbut-2-en-1-yl diphosphate reductase: FSB73_17565.
3-[(1-Carboxyvinyl)oxy]benzoate <=> 6-Amino-6-deoxyfutalosine. S-Adenosyl-L-methionine + 3-[(1-Carboxyvinyl)oxy]benzoate + H2O <=> 6-Amino-6-deoxyfutalosine + L-Methionine + HCO3- (R10667, EC 2.5.1.120). Catalysed by aminodeoxyfutalosine synthase: mqnE (FSB73_12810).
Cyclic dehypoxanthine futalosine <=> 1,4-Dihydroxy-6-naphthoate. Cyclic dehypoxanthine futalosine <=> 1,4-Dihydroxy-6-naphthoate + Glycerone (R08589, EC 4.1.99.29). Catalysed by 5,8-dihydroxy-2-naphthoate synthase: FSB73_09180.
Menaquinone <=> Menaquinol. Menaquinone + H+ + NADH <=> Menaquinol + NAD+ (R02964, EC 1.6.5.2). Catalysed by NAD(P)H dehydrogenase (quinone): FSB73_18355; NAD(P)H dehydrogenase (quinone): FSB73_04645.
6-Amino-6-deoxyfutalosine <=> Futalosine. 6-Amino-6-deoxyfutalosine + H2O <=> Futalosine + Ammonia (R10695, EC 3.5.4.40). Catalysed by aminodeoxyfutalosine deaminase: FSB73_09290.
Futalosine <=> Dehypoxanthine futalosine. Futalosine + H2O <=> Dehypoxanthine futalosine + Hypoxanthine (R08587, EC 3.2.2.26). Catalysed by futalosine hydrolase: mqnB (FSB73_08605).
Phylloquinol <=> Phylloquinone. Phylloquinone + NADH + H+ <=> Phylloquinol + NAD+ (R03816, EC 1.6.5.2). Catalysed by NAD(P)H dehydrogenase (quinone): FSB73_18355; NAD(P)H dehydrogenase (quinone): FSB73_04645.
2-Oxoglutarate <=> Succinyl-CoA. 2-Oxoglutarate + CoA + NAD+ <=> Succinyl-CoA + CO2 + NADH + H+ (R08549, EC 1.2.1.105). Catalysed by dihydrolipoyl dehydrogenase: lpdA; 2-oxoglutarate dehydrogenase E2 component (dihydrolipoamide succinyltransferase): odhB (FSB73_13005), FSB73_13740.
L-Glutamate <=> 2-Oxoglutarate. 2 L-Glutamate + NADP+ <=> L-Glutamine + 2-Oxoglutarate + NADPH + H+ (R00114, EC 1.4.1.13). Catalysed by glutamate synthase (NADPH) large chain: gltB (FSB73_16605); glutamate synthase (NADPH) small chain: FSB73_16600.
N-Acetyl-L-glutamate <=> N-Acetyl-L-glutamate 5-phosphate. ATP + N-Acetyl-L-glutamate <=> ADP + N-Acetyl-L-glutamate 5-phosphate (R02649, EC 2.7.2.8). Catalysed by acetylglutamate kinase: argB (FSB73_03460).
Protoporphyrin <=> Magnesium protoporphyrin. ATP + Protoporphyrin + Magnesium cation + H2O <=> ADP + Orthophosphate + Magnesium protoporphyrin + 2 H+ (R03877, EC 6.6.1.1). Catalysed by magnesium chelatase subunit I: FSB73_13270.
Heme <=> Heme O. Heme + H2O + trans,trans-Farnesyl diphosphate <=> Heme O + Diphosphate (R07411, EC 2.5.1.141). Catalysed by heme o synthase: cyoE (FSB73_10105).
Heme O <=> Heme A. Heme O + H2O + 2 Acceptor <=> Heme A + 2 Reduced acceptor (R07412, EC 1.17.99.9). Catalysed by heme a synthase: FSB73_07945.
3-Phospho-D-glycerate <=> 3-Phospho-D-glyceroyl phosphate. ATP + 3-Phospho-D-glycerate <=> ADP + 3-Phospho-D-glyceroyl phosphate (R01512, EC 2.7.2.3). Catalysed by phosphoglycerate kinase: FSB73_10035.
3-Phospho-D-glycerate <=> 3-Phosphonooxypyruvate. 3-Phospho-D-glycerate + NAD+ <=> 3-Phosphonooxypyruvate + NADH + H+ (R01513, EC 1.1.1.95). Catalysed by D-3-phosphoglycerate dehydrogenase / 2-oxoglutarate reductase: FSB73_08675, FSB73_15185.
L-Serine <=> Pyruvate. L-Serine <=> Pyruvate + Ammonia (R00220, EC 4.3.1.17, 4.3.1.19). Catalysed by L-serine dehydratase: FSB73_08325; threonine dehydratase: ilvA (FSB73_17455).
L-Serine <=> L-Cysteine. L-Serine + Hydrogen sulfide <=> L-Cysteine + H2O (R00891, EC 4.2.1.22). Catalysed by cystathionine beta-synthase: FSB73_15895.
L-Serine <=> L-Cystathionine. L-Serine + L-Homocysteine <=> L-Cystathionine + H2O (R01290, EC 4.2.1.22). Catalysed by cystathionine beta-synthase: FSB73_15895.
L-Cystathionine <=> L-Homocysteine. L-Cystathionine + H2O <=> L-Homocysteine + Ammonia + Pyruvate (R01286, EC 4.4.1.13). Catalysed by cysteine-S-conjugate beta-lyase: FSB73_18415.
L-Homocysteine <=> L-Methionine. 5-Methyltetrahydrofolate + L-Homocysteine <=> Tetrahydrofolate + L-Methionine (R00946, EC 2.1.1.13). Catalysed by 5-methyltetrahydrofolate--homocysteine methyltransferase: FSB73_18580.
2-(2'-Methylthio)ethylmalic acid <=> 3-(2'-Methylthio)ethylmalic acid (R08620, EC 4.2.1.170). Catalysed by 3-isopropylmalate/(R)-2-methylmalate dehydratase large subunit: leuC.
2-Oxo-5-methylthiopentanoic acid <=> Homomethionine. 2-Oxo-5-methylthiopentanoic acid + L-Amino acid <=> Homomethionine + 2-Oxo acid (R08622, EC 2.6.1.-). Catalysed by branched-chain amino acid aminotransferase: FSB73_15865.
L-Homocysteine <=> L-Methionine. 5-Methyltetrahydropteroyltri-L-glutamate + L-Homocysteine <=> Tetrahydropteroyltri-L-glutamate + L-Methionine (R04405, EC 2.1.1.14). Catalysed by 5-methyltetrahydropteroyltriglutamate--homocysteine methyltransferase: metE (FSB73_13165).
2-Phospho-D-glycerate <=> Phosphoenolpyruvate. 2-Phospho-D-glycerate <=> Phosphoenolpyruvate + H2O (R00658, EC 4.2.1.11). Catalysed by enolase 1/2/3: FSB73_15310.
2-Phospho-D-glycerate <=> 3-Phospho-D-glycerate (R01518, EC 5.4.2.11). Catalysed by 2,3-bisphosphoglycerate-dependent phosphoglycerate mutase: FSB73_17990.
Ammonia <=> L-Glutamine. L-Glutamine + H2O <=> L-Glutamate + Ammonia (R00256, EC 3.5.1.2, 6.3.5.5). Catalysed by carbamoyl-phosphate synthase large subunit: carB, FSB73_18295; carbamoyl-phosphate synthase small subunit: carA; phosphoribosylformylglycinamidine synthase subunit PurQ / glutaminase: purQ (FSB73_04815).
L-Proline <=> (S)-1-Pyrroline-5-carboxylate. L-Proline + NAD+ <=> (S)-1-Pyrroline-5-carboxylate + NADH + H+ (R01248, EC 1.5.1.2). Catalysed by pyrroline-5-carboxylate reductase: proC (FSB73_10820).
L-Proline <=> (S)-1-Pyrroline-5-carboxylate. L-Proline + NADP+ <=> (S)-1-Pyrroline-5-carboxylate + NADPH + H+ (R01251, EC 1.5.1.2). Catalysed by pyrroline-5-carboxylate reductase: proC.
L-Proline <=> (S)-1-Pyrroline-5-carboxylate. L-Proline + Quinone <=> (S)-1-Pyrroline-5-carboxylate + Hydroquinone (R01253, EC 1.5.5.2). Catalysed by proline dehydrogenase: FSB73_17755.
ATP + Glycerol <=> ADP + sn-Glycerol 3-phosphate (R00847, EC 2.7.1.30). Catalysed by glycerol kinase: glpK (FSB73_00845).
CDP-diacylglycerol <=> Phosphatidylserine. CDP-diacylglycerol + L-Serine <=> CMP + Phosphatidylserine (R01800, EC 2.7.8.8). Catalysed by CDP-diacylglycerol---serine O-phosphatidyltransferase: FSB73_10835.
Phosphatidylserine <=> Phosphatidylethanolamine. Phosphatidylserine <=> Phosphatidylethanolamine + CO2 (R02055, EC 4.1.1.65). Catalysed by phosphatidylserine decarboxylase: FSB73_09305.
Phosphatidate <=> CDP-diacylglycerol. CTP + Phosphatidate <=> Diphosphate + CDP-diacylglycerol (R01799, EC 2.7.7.41). Catalysed by phosphatidate cytidylyltransferase: FSB73_09310.
Phosphatidate <=> 1-Acyl-sn-glycerol 3-phosphate. Phosphatidate + CoA <=> 1-Acyl-sn-glycerol 3-phosphate + Acyl-CoA (R02241, EC 2.3.1.51). Catalysed by 1-acyl-sn-glycerol-3-phosphate acyltransferase: FSB73_01495, FSB73_18255.
Phosphatidylcholine <=> 1,2-Diacyl-sn-glycerol. Phosphatidylcholine + H2O <=> 1,2-Diacyl-sn-glycerol + Choline phosphate (R01312, EC 3.1.4.3). Catalysed by phospholipase C: FSB73_20260.
1,2-Diacyl-sn-glycerol <=> Phosphatidate. ATP + 1,2-Diacyl-sn-glycerol <=> ADP + Phosphatidate (R02240, EC 2.7.1.107). Catalysed by diacylglycerol kinase (ATP): FSB73_08875.
Phosphatidylethanolamine <=> 1,2-Diacyl-sn-glycerol. Phosphatidylethanolamine + H2O <=> 1,2-Diacyl-sn-glycerol + Ethanolamine phosphate (R02052, EC 3.1.4.3). Catalysed by phospholipase C: FSB73_20260.
ADP <=> ATP. ATP + NDP <=> ADP + Nucleoside triphosphate (R00331, EC 2.7.4.6). Catalysed by nucleoside-diphosphate kinase: FSB73_18725.
L-Ornithine <=> L-Glutamate 5-semialdehyde. L-Ornithine + 2-Oxoglutarate <=> L-Glutamate 5-semialdehyde + L-Glutamate (R00667, EC 2.6.1.13). Catalysed by ornithine--oxo-acid transaminase: rocD (FSB73_16375).
N-Acetyl-L-glutamate 5-semialdehyde <=> N-Acetyl-L-glutamate 5-phosphate. N-Acetyl-L-glutamate 5-semialdehyde + Orthophosphate + NADP+ <=> N-Acetyl-L-glutamate 5-phosphate + NADPH + H+ (R03443, EC 1.2.1.38). Catalysed by N-acetyl-gamma-glutamyl-phosphate reductase: FSB73_03475.
sn-Glycerol 3-phosphate <=> Glycerone phosphate. sn-Glycerol 3-phosphate + NAD+ <=> Glycerone phosphate + NADH + H+ (R00842, EC 1.1.1.94). Catalysed by glycerol-3-phosphate dehydrogenase (NAD(P)+): FSB73_14820.
sn-Glycerol 3-phosphate <=> Glycerone phosphate. sn-Glycerol 3-phosphate + NADP+ <=> Glycerone phosphate + NADPH + H+ (R00844, EC 1.1.1.94). Catalysed by glycerol-3-phosphate dehydrogenase (NAD(P)+): FSB73_14820.
sn-Glycerol 3-phosphate <=> Glycerone phosphate. sn-Glycerol 3-phosphate + FAD <=> Glycerone phosphate + FADH2 (R00848, EC 1.1.5.3). Catalysed by glycerol-3-phosphate dehydrogenase: FSB73_00835.
sn-Glycerol 3-phosphate <=> 1-Acyl-sn-glycerol 3-phosphate. Acyl phosphate + sn-Glycerol 3-phosphate <=> 1-Acyl-sn-glycerol 3-phosphate + Orthophosphate (R12241, EC 2.3.1.275). Catalysed by acyl phosphate:glycerol-3-phosphate acyltransferase: plsY (FSB73_04725).
D-Ribulose 5-phosphate <=> D-Xylulose 5-phosphate (R01529, EC 5.1.3.1). Catalysed by ribulose-phosphate 3-epimerase: FSB73_02440.
2-Polyprenyl-6-methoxy-1,4-benzoquinone <=> 2-Polyprenyl-3-methyl-6-methoxy-1,4-benzoquinone. 2-Polyprenyl-6-methoxy-1,4-benzoquinone + S-Adenosyl-L-methionine <=> 2-Polyprenyl-3-methyl-6-methoxy-1,4-benzoquinone + S-Adenosyl-L-homocysteine (R08774). Catalysed by demethylmenaquinone methyltransferase / 2-methoxy-6-polyprenyl-1,4-benzoquinol methylase: ubiE.
D-Fructose 6-phosphate <=> D-Fructose 1,6-bisphosphate. ATP + D-Fructose 6-phosphate <=> ADP + D-Fructose 1,6-bisphosphate (R00756, EC 2.7.1.11). Catalysed by 6-phosphofructokinase 1: pfkA (FSB73_14100).
D-Fructose 1,6-bisphosphate <=> Glycerone phosphate + D-Glyceraldehyde 3-phosphate (R01068, EC 4.1.2.13). Catalysed by fructose-bisphosphate aldolase, class II: fbaA (FSB73_17205).
D-Glyceraldehyde 3-phosphate <=> Glycerone phosphate (R01015, EC 5.3.1.1). Catalysed by triosephosphate isomerase (TIM): FSB73_11565.
D-Glyceraldehyde 3-phosphate <=> 3-Phospho-D-glyceroyl phosphate. D-Glyceraldehyde 3-phosphate + Orthophosphate + NAD+ <=> 3-Phospho-D-glyceroyl phosphate + NADH + H+ (R01061, EC 1.2.1.12). Catalysed by glyceraldehyde 3-phosphate dehydrogenase (phosphorylating): gap (FSB73_00885), gap (FSB73_08860).
D-Glyceraldehyde 3-phosphate + D-Fructose 6-phosphate <=> D-Erythrose 4-phosphate + D-Xylulose 5-phosphate. D-Fructose 6-phosphate + D-Glyceraldehyde 3-phosphate <=> D-Erythrose 4-phosphate + D-Xylulose 5-phosphate (R01067, EC 2.2.1.1). Catalysed by transketolase: FSB73_10020, FSB73_13950.
D-Glyceraldehyde 3-phosphate + Sedoheptulose 7-phosphate <=> D-Xylulose 5-phosphate + D-Ribose 5-phosphate. Sedoheptulose 7-phosphate + D-Glyceraldehyde 3-phosphate <=> D-Ribose 5-phosphate + D-Xylulose 5-phosphate (R01641, EC 2.2.1.1). Catalysed by transketolase: FSB73_10020, FSB73_13950.
D-Ribose 5-phosphate <=> 5-Phospho-alpha-D-ribose 1-diphosphate. ATP + D-Ribose 5-phosphate <=> AMP + 5-Phospho-alpha-D-ribose 1-diphosphate (R01049, EC 2.7.6.1). Catalysed by ribose-phosphate pyrophosphokinase: FSB73_12095.
D-Ribose 5-phosphate <=> D-Ribulose 5-phosphate (R01056, EC 5.3.1.6). Catalysed by ribose 5-phosphate isomerase A: rpiA (FSB73_09300).
D-Glyceraldehyde 3-phosphate + Sedoheptulose 7-phosphate <=> D-Erythrose 4-phosphate + D-Fructose 6-phosphate. Sedoheptulose 7-phosphate + D-Glyceraldehyde 3-phosphate <=> D-Erythrose 4-phosphate + D-Fructose 6-phosphate (R08575, EC 2.2.1.2). Catalysed by transaldolase: fsa (FSB73_02655).
D-Fructose 6-phosphate <=> D-Fructose 1,6-bisphosphate. D-Fructose 1,6-bisphosphate + H2O <=> D-Fructose 6-phosphate + Orthophosphate (R00762, EC 3.1.3.11). Catalysed by fructose-1,6-bisphosphatase I: FSB73_09285.
2-Oxoadipate <=> Glutaryl-CoA. 2-Oxoadipate + CoA + NAD+ <=> Glutaryl-CoA + CO2 + NADH + H+ (R01933, EC 1.2.1.-). Catalysed by dihydrolipoyl dehydrogenase: lpdA; 2-oxoglutarate dehydrogenase E2 component (dihydrolipoamide succinyltransferase): odhB, FSB73_13740.
Indole <=> L-Tryptophan. L-Serine + Indole <=> L-Tryptophan + H2O (R00674, EC 4.2.1.20). Catalysed by tryptophan synthase alpha chain: FSB73_16255.
L-Arginine <=> L-Citrulline. L-Arginine + H2O <=> L-Citrulline + Ammonia (R00552, EC 3.5.3.6). Catalysed by arginine deiminase: FSB73_08270, FSB73_08275.
L-Arginine <=> Agmatine. L-Arginine <=> Agmatine + CO2 (R00566, EC 4.1.1.19). Catalysed by arginine decarboxylase: FSB73_15735.
Agmatine <=> Putrescine. Agmatine + H2O <=> Putrescine + Urea (R01157, EC 3.5.3.11). Catalysed by agmatinase: FSB73_15590.
Isocitrate <=> Oxalosuccinate. Isocitrate + NADP+ <=> Oxalosuccinate + NADPH + H+ (R01899, EC 1.1.1.42). Catalysed by isocitrate dehydrogenase: FSB73_01960, FSB73_14650.
Oxalosuccinate <=> 2-Oxoglutarate. Oxalosuccinate <=> 2-Oxoglutarate + CO2 (R00268, EC 1.1.1.42). Catalysed by isocitrate dehydrogenase: FSB73_01960, FSB73_14650.
(S)-Malate <=> Oxaloacetate. (S)-Malate + Quinone <=> Oxaloacetate + Hydroquinone (R00361, EC 1.1.5.4). Catalysed by malate dehydrogenase (quinone): FSB73_09890.
(S)-Malate <=> Fumarate. (S)-Malate <=> Fumarate + H2O (R01082, EC 4.2.1.2). Catalysed by fumarate hydratase, class II: fumC (FSB73_13350).
alpha-D-Glucose 6-phosphate <=> beta-D-Glucose 6-phosphate (R02739, EC 5.3.1.9). Catalysed by glucose-6-phosphate isomerase: FSB73_15620.
beta-D-Glucose 6-phosphate <=> D-Glucono-1,5-lactone 6-phosphate. beta-D-Glucose 6-phosphate + NADP+ <=> D-Glucono-1,5-lactone 6-phosphate + NADPH + H+ (R02736, EC 1.1.1.363, 1.1.1.49). Catalysed by glucose-6-phosphate 1-dehydrogenase: zwf (FSB73_18805).
D-Glucono-1,5-lactone 6-phosphate <=> 6-Phospho-D-gluconate. D-Glucono-1,5-lactone 6-phosphate + H2O <=> 6-Phospho-D-gluconate (R02035, EC 3.1.1.31). Catalysed by 6-phosphogluconolactonase: pgl (FSB73_18810); 6-phosphogluconolactonase: FSB73_12265.
beta-D-Glucose 6-phosphate <=> D-Glucono-1,5-lactone 6-phosphate. beta-D-Glucose 6-phosphate + NAD+ <=> D-Glucono-1,5-lactone 6-phosphate + NADH + H+ (R10907, EC 1.1.1.363). Catalysed by glucose-6-phosphate 1-dehydrogenase: zwf.
alpha-D-Glucose 6-phosphate <=> beta-D-Fructose 6-phosphate (R02740, EC 5.3.1.9). Catalysed by glucose-6-phosphate isomerase: FSB73_15620.
alpha-D-Glucose 6-phosphate <=> D-Fructose 6-phosphate (R13199, EC 5.3.1.9). Catalysed by glucose-6-phosphate isomerase: FSB73_15620.
D-Glucose 6-phosphate <=> D-Glucose. ATP + D-Glucose <=> ADP + D-Glucose 6-phosphate (R00299, EC 2.7.1.2). Catalysed by glucokinase: FSB73_14795, FSB73_19965.
D-Glucono-1,5-lactone <=> D-Gluconic acid. D-Glucono-1,5-lactone + H2O <=> D-Gluconic acid (R01519, EC 3.1.1.17). Catalysed by gluconolactonase: FSB73_08780.
D-Gluconic acid <=> 6-Phospho-D-gluconate. ATP + D-Gluconic acid <=> ADP + 6-Phospho-D-gluconate (R01737, EC 2.7.1.12). Catalysed by gluconokinase: FSB73_03445.
D-Glucose 6-phosphate <=> D-Fructose 6-phosphate (R00771, EC 5.3.1.9). Catalysed by glucose-6-phosphate isomerase: FSB73_15620.
D-Glucose 6-phosphate <=> 1D-myo-Inositol 3-phosphate (R07324, EC 5.5.1.4). Catalysed by myo-inositol-1-phosphate synthase: FSB73_17585.
Starch <=> D-Glucose 1-phosphate. Starch + Orthophosphate <=> Amylose + D-Glucose 1-phosphate (R02111, EC 2.4.1.1). Catalysed by 4-alpha-glucanotransferase: FSB73_18390, FSB73_18395.
L-Homoserine <=> O-Succinyl-L-homoserine. Succinyl-CoA + L-Homoserine <=> CoA + O-Succinyl-L-homoserine (R01777, EC 2.3.1.46). Catalysed by homoserine O-acetyltransferase/O-succinyltransferase: metX (FSB73_05970).
Succinate <=> Succinyl-CoA. ATP + Succinate + CoA <=> ADP + Orthophosphate + Succinyl-CoA (R00405, EC 6.2.1.5). Catalysed by succinyl-CoA synthetase alpha subunit: sucD (FSB73_01945); succinyl-CoA synthetase beta subunit: sucC (FSB73_14640).
Succinate <=> Fumarate. Quinone + Succinate <=> Hydroquinone + Fumarate (R02164, EC 1.3.5.1). Catalysed by succinate dehydrogenase flavoprotein subunit: FSB73_18820; succinate dehydrogenase cytochrome b subunit: FSB73_18815.
L-Threonine <=> 2-Oxobutanoate. L-Threonine <=> 2-Oxobutanoate + Ammonia (R00996, EC 4.3.1.19). Catalysed by threonine dehydratase: ilvA.
Links Echinenone and 3'-Hydroxyechinenone. Echinenone + 2 Reduced ferredoxin + H+ + Oxygen <=> 3'-Hydroxyechinenone + 2 Oxidized ferredoxin + H2O (R07561, EC 1.14.15.24). Catalysed by beta-carotene 3-hydroxylase: FSB73_21680.
Links 3'-Hydroxyechinenone and Adonixanthin. 3'-Hydroxyechinenone + 2 Reduced ferredoxin + H+ + Oxygen <=> Adonixanthin + 2 Oxidized ferredoxin + H2O (R07569, EC 1.14.15.24). Catalysed by beta-carotene 3-hydroxylase: FSB73_21680.
Echinenone <=> 3-Hydroxyechinenone. Echinenone + 2 Reduced ferredoxin + H+ + Oxygen <=> 3-Hydroxyechinenone + 2 Oxidized ferredoxin + H2O (R07562, EC 1.14.15.24). Catalysed by beta-carotene 3-hydroxylase: FSB73_21680.
3-Hydroxyechinenone <=> Adonixanthin. 3-Hydroxyechinenone + 2 Reduced ferredoxin + H+ + Oxygen <=> Adonixanthin + 2 Oxidized ferredoxin + H2O (R07570, EC 1.14.15.24). Catalysed by beta-carotene 3-hydroxylase: FSB73_21680.
Penicillin <=> Penicilloic acid. Penicillin + H2O <=> Penicilloic acid (R06363, EC 3.5.2.6). Catalysed by beta-lactamase class A: FSB73_14595.
Fe-coproporphyrin III <=> Coproporphyrin III. Fe-coproporphyrin III + 2 H+ <=> Coproporphyrin III + Fe2+ (R11329, EC 4.99.1.9). Catalysed by protoporphyrin/coproporphyrin ferrochelatase: FSB73_05280.
Aminofructose 6-phosphate <=> Iminoerythrose 4-phosphate. Aminofructose 6-phosphate + D-Ribose 5-phosphate <=> Iminoerythrose 4-phosphate + Sedoheptulose 7-phosphate (R06590, EC 2.2.1.1). Catalysed by transketolase: FSB73_10020, FSB73_13950.
AMP <=> ADP. ATP + AMP <=> 2 ADP (R00127, EC 2.7.4.3). Catalysed by adenylate kinase: FSB73_06740.
IMP <=> 1-(5'-Phosphoribosyl)-5-formamido-4-imidazolecarboxamide. IMP + H2O <=> 1-(5'-Phosphoribosyl)-5-formamido-4-imidazolecarboxamide (R01127, EC 3.5.4.10). Catalysed by phosphoribosylaminoimidazolecarboxamide formyltransferase / IMP cyclohydrolase: purH (FSB73_01035).
IMP <=> Xanthosine 5'-phosphate. IMP + NAD+ + H2O <=> Xanthosine 5'-phosphate + NADH + H+ (R01130, EC 1.1.1.205). Catalysed by IMP dehydrogenase: guaB (FSB73_01540).
Xanthosine 5'-phosphate <=> Xanthine. Xanthosine 5'-phosphate + Diphosphate <=> Xanthine + 5-Phospho-alpha-D-ribose 1-diphosphate (R02142, EC 2.4.2.8). Catalysed by hypoxanthine phosphoribosyltransferase: hpt (FSB73_17540).
Xanthosine 5'-phosphate <=> Xanthosine. Xanthosine 5'-phosphate + H2O <=> Xanthosine + Orthophosphate (R02719, EC 3.1.3.5). Catalysed by 5'-nucleotidase: FSB73_03185.
Xanthosine <=> Xanthine. Xanthosine + Orthophosphate <=> Xanthine + alpha-D-Ribose 1-phosphate (R02297, EC 2.4.2.1). Catalysed by purine-nucleoside phosphorylase: FSB73_17775.
L-Asparagine <=> L-Aspartate. L-Asparagine + H2O <=> L-Aspartate + Ammonia (R00485, EC 3.5.1.1). Catalysed by L-asparaginase: FSB73_18965.
Sulfate <=> Adenylyl sulfate. ATP + Sulfate <=> Diphosphate + Adenylyl sulfate (R00529, EC 2.7.7.4). Catalysed by sulfate adenylyltransferase subunit 1: FSB73_12490, FSB73_21870; sulfate adenylyltransferase subunit 2: cysD (FSB73_12485), FSB73_21875.
N-Acetylornithine <=> L-Ornithine. N-Acetylornithine + H2O <=> Acetate + L-Ornithine (R00669, EC 3.5.1.16). Catalysed by acetylornithine deacetylase: FSB73_03455.
5-Phosphoribosylamine <=> 5-Phospho-alpha-D-ribose 1-diphosphate. 5-Phosphoribosylamine + Diphosphate + L-Glutamate <=> L-Glutamine + 5-Phospho-alpha-D-ribose 1-diphosphate + H2O (R01072, EC 2.4.2.14). Catalysed by amidophosphoribosyltransferase: FSB73_09190.
L-Leucine <=> 4-Methyl-2-oxopentanoate. L-Leucine + 2-Oxoglutarate <=> 4-Methyl-2-oxopentanoate + L-Glutamate (R01090, EC 2.6.1.42). Catalysed by branched-chain amino acid aminotransferase: FSB73_15865.
alpha-D-Glucose <=> beta-D-Glucose (R01602, EC 5.1.3.3). Catalysed by aldose 1-epimerase: FSB73_05660, FSB73_07220, FSB73_08765, FSB73_09270.
beta-D-Glucose <=> beta-D-Glucose 6-phosphate. ATP + beta-D-Glucose <=> ADP + beta-D-Glucose 6-phosphate (R01600, EC 2.7.1.2). Catalysed by glucokinase: FSB73_14795, FSB73_19965.
alpha-D-Glucose <=> alpha-D-Glucose 6-phosphate. ATP + alpha-D-Glucose <=> ADP + alpha-D-Glucose 6-phosphate (R01786, EC 2.7.1.2). Catalysed by glucokinase: FSB73_14795, FSB73_19965.
(S)-3-Hydroxybutanoyl-CoA <=> Acetoacetyl-CoA. (S)-3-Hydroxybutanoyl-CoA + NAD+ <=> Acetoacetyl-CoA + NADH + H+ (R01975, EC 1.1.1.35). Catalysed by 3-hydroxyacyl-CoA dehydrogenase / enoyl-CoA hydratase / 3-hydroxybutyryl-CoA epimerase: FSB73_05890.
Bilirubin beta-diglucuronide <=> D-Urobilinogen. Bilirubin beta-diglucuronide + 2 H2O + 3 Reduced acceptor <=> D-Urobilinogen + 2 D-Glucuronate + 3 Acceptor (R04979, EC 3.2.1.31). Catalysed by beta-glucuronidase: FSB73_19090.
Prunasin <=> Mandelonitrile. Prunasin + H2O <=> Mandelonitrile + D-Glucose (R02558, EC 3.2.1.21). Catalysed by beta-glucosidase: FSB73_07670, FSB73_08235, FSB73_18290, bglX.
Prunasin <=> Amygdalin. Prunasin + D-Glucose <=> Amygdalin + H2O (R02985, EC 3.2.1.21). Catalysed by beta-glucosidase: FSB73_07670, FSB73_08235, FSB73_18290, bglX.
(S)-3-Hydroxybutanoyl-CoA <=> Crotonoyl-CoA. (S)-3-Hydroxybutanoyl-CoA <=> Crotonoyl-CoA + H2O (R03026, EC 4.2.1.150, 4.2.1.17). Catalysed by short-chain-enoyl-CoA hydratase: FSB73_05910; 3-hydroxyacyl-CoA dehydrogenase / enoyl-CoA hydratase / 3-hydroxybutyryl-CoA epimerase: FSB73_05890.
5-Phosphoribosylamine <=> 5'-Phosphoribosylglycinamide. ATP + 5-Phosphoribosylamine + Glycine <=> ADP + Orthophosphate + 5'-Phosphoribosylglycinamide (R04144, EC 6.3.4.13). Catalysed by phosphoribosylamine---glycine ligase: purD (FSB73_08850).
5'-Phosphoribosylglycinamide <=> 5'-Phosphoribosyl-N-formylglycinamide. 10-Formyltetrahydrofolate + 5'-Phosphoribosylglycinamide <=> Tetrahydrofolate + 5'-Phosphoribosyl-N-formylglycinamide (R04325, EC 2.1.2.2). Catalysed by phosphoribosylglycinamide formyltransferase 1: FSB73_10060.
5'-Phosphoribosyl-N-formylglycinamide <=> 2-(Formamido)-N1-(5'-phosphoribosyl)acetamidine. ATP + 5'-Phosphoribosyl-N-formylglycinamide + L-Glutamine + H2O <=> ADP + Orthophosphate + 2-(Formamido)-N1-(5'-phosphoribosyl)acetamidine + L-Glutamate (R04463, EC 6.3.5.3). Catalysed by phosphoribosylformylglycinamidine synthase subunit PurS: purS (FSB73_06610); phosphoribosylformylglycinamidine synthase subunit PurQ / glutaminase: purQ; phosphoribosylformylglycinamidine synthase subunit PurL: purL (FSB73_07020).
2-(Formamido)-N1-(5'-phosphoribosyl)acetamidine <=> Aminoimidazole ribotide. ATP + 2-(Formamido)-N1-(5'-phosphoribosyl)acetamidine <=> ADP + Orthophosphate + Aminoimidazole ribotide (R04208, EC 6.3.3.1). Catalysed by phosphoribosylformylglycinamidine cyclo-ligase: FSB73_14015.
Aminoimidazole ribotide <=> 5-Carboxyamino-1-(5-phospho-D-ribosyl)imidazole. ATP + Aminoimidazole ribotide + HCO3- <=> ADP + Orthophosphate + 5-Carboxyamino-1-(5-phospho-D-ribosyl)imidazole (R07404, EC 6.3.4.18). Catalysed by 5-(carboxyamino)imidazole ribonucleotide synthase: FSB73_06970.
1-(5-Phospho-D-ribosyl)-5-amino-4-imidazolecarboxylate <=> 1-(5'-Phosphoribosyl)-5-amino-4-(N-succinocarboxamide)-imidazole. ATP + 1-(5-Phospho-D-ribosyl)-5-amino-4-imidazolecarboxylate + L-Aspartate <=> ADP + Orthophosphate + 1-(5'-Phosphoribosyl)-5-amino-4-(N-succinocarboxamide)-imidazole (R04591, EC 6.3.2.6). Catalysed by phosphoribosylaminoimidazole-succinocarboxamide synthase: FSB73_10840.
1-(5'-Phosphoribosyl)-5-amino-4-imidazolecarboxamide <=> 1-(5'-Phosphoribosyl)-5-formamido-4-imidazolecarboxamide. 10-Formyltetrahydrofolate + 1-(5'-Phosphoribosyl)-5-amino-4-imidazolecarboxamide <=> Tetrahydrofolate + 1-(5'-Phosphoribosyl)-5-formamido-4-imidazolecarboxamide (R04560, EC 2.1.2.3). Catalysed by phosphoribosylaminoimidazolecarboxamide formyltransferase / IMP cyclohydrolase: purH.
(2S,3S)-3-Hydroxy-2-methylbutanoyl-CoA <=> 2-Methylacetoacetyl-CoA. (2S,3S)-3-Hydroxy-2-methylbutanoyl-CoA + NAD+ <=> 2-Methylacetoacetyl-CoA + NADH + H+ (R04203, EC 1.1.1.35). Catalysed by 3-hydroxyacyl-CoA dehydrogenase / enoyl-CoA hydratase / 3-hydroxybutyryl-CoA epimerase: FSB73_05890.
(2S,3S)-3-Hydroxy-2-methylbutanoyl-CoA <=> 2-Methylbut-2-enoyl-CoA. (2S,3S)-3-Hydroxy-2-methylbutanoyl-CoA <=> 2-Methylbut-2-enoyl-CoA + H2O (R04204, EC 4.2.1.17). Catalysed by 3-hydroxyacyl-CoA dehydrogenase / enoyl-CoA hydratase / 3-hydroxybutyryl-CoA epimerase: FSB73_05890.
2-Octaprenyl-6-methoxy-1,4-benzoquinone <=> 2-Octaprenyl-3-methyl-6-methoxy-1,4-benzoquinone. 2-Octaprenyl-6-methoxy-1,4-benzoquinone + S-Adenosyl-L-methionine <=> 2-Octaprenyl-3-methyl-6-methoxy-1,4-benzoquinone + S-Adenosyl-L-homocysteine (R04990). Catalysed by demethylmenaquinone methyltransferase / 2-methoxy-6-polyprenyl-1,4-benzoquinol methylase: ubiE.
D-Fructose <=> D-Fructose 6-phosphate. ATP + D-Fructose <=> ADP + D-Fructose 6-phosphate (R00760, EC 2.7.1.4). Catalysed by fructokinase: FSB73_14480.
Sucrose <=> D-Fructose. Sucrose + H2O <=> D-Fructose + D-Glucose (R00801, EC 3.2.1.20, 3.2.1.26). Catalysed by alpha-glucosidase: FSB73_06850, FSB73_07215, FSB73_07780, FSB73_08380, FSB73_20360, FSB73_20825, FSB73_21205; beta-fructofuranosidase: FSB73_14500.
UDP-glucose <=> alpha,alpha'-Trehalose 6-phosphate. UDP-glucose + alpha-D-Glucose 6-phosphate <=> UDP + alpha,alpha'-Trehalose 6-phosphate (R02737, EC 2.4.1.15). Catalysed by trehalose 6-phosphate synthase/phosphatase: FSB73_01805.
alpha,alpha'-Trehalose 6-phosphate <=> alpha,alpha-Trehalose. alpha,alpha'-Trehalose 6-phosphate + H2O <=> alpha,alpha-Trehalose + Orthophosphate (R02778, EC 3.1.3.12). Catalysed by trehalose 6-phosphate synthase/phosphatase: FSB73_01805.
Prephytoene diphosphate <=> all-trans-Phytoene + Diphosphate (R07270, EC 2.5.1.32). Catalysed by 15-cis-phytoene synthase: FSB73_21695.
Enzyme N6-(dihydrolipoyl)lysine + NAD+ <=> Enzyme N6-(lipoyl)lysine + NADH + H+ (R07618, EC 1.8.1.4). Catalysed by dihydrolipoyl dehydrogenase: lpdA.

## Other genes on the map
plsX (FSB73_04785): phosphate acyltransferase PlsX [K03621; EC 2.3.1.274]

## Modules complete in this genome
Valine/isoleucine biosynthesis, pyruvate => valine / 2-oxobutanoate => isoleucine (M00019)
Riboflavin biosynthesis, plants and bacteria, GTP => riboflavin/FMN/FAD (M00125)
Threonine biosynthesis, aspartate => homoserine => threonine (M00018)
Lycopene biosynthesis, geranylgeranyl-PP => lycopene (M00097)
Leucine biosynthesis, 2-oxoisovalerate => 2-oxoisocaproate (M00432)
dTDP-L-Rha biosynthesis, Glc-1P => dTDP-L-Rha (M00793)
